(5Z)-dodecenoate biosynthesis I in an organism or community that the file does not name
Subsystem of output_pathwaytools_IAI1 (PaulineGHG/aucomana), a genome-scale metabolic model of an organism or community that the file does not name. It holds 6 reactions and 7 genes.

- a (3R)-3-hydroxydecanoyl-[acp] -> a (2E)-dec-2-enoyl-[acp] + H2O in the cytosol. beta-hydroxydecanoyl thioester dehydrase, encoded by ECIAI1_0995.
- a (2E)-dec-2-enoyl-[acp] <-> a (3Z)-dec-3-enoyl-[acp] in the cytosol. beta-hydroxydecanoyl thioester dehydrase, encoded by ECIAI1_0995.
- a (3Z)-dec-3-enoyl-[acp] + a malonyl-[acp] + H+ -> a (5Z)-3-oxododec-5-enoyl-[acp] + a soluble [acyl-carrier protein] + CO2 in the cytosol. 3-oxoacyl-[acyl-carrier-protein] synthase I, encoded by (ECIAI1_1126) or (ECIAI1_2400) or (ECIAI1_1130).
- a (5Z)-3-oxododec-5-enoyl-[acp] + NADPH + H+ -> a (3R,5Z)-3-hydroxydodec-5-enoyl-[acp] + NADP+ in the cytosol. 3-oxoacyl-[acyl-carrier-protein] reductase, encoded by ECIAI1_1128.
- a (3R,5Z)-3-hydroxydodec-5-enoyl-[acp] -> H2O + a (2E,5Z)-dodeca-3,5-dienoyl-[acp] in the cytosol. (3R)-hydroxymyristol acyl carrier protein dehydratase, encoded by (ECIAI1_0995) or (ECIAI1_0180).
- a (2E,5Z)-dodeca-3,5-dienoyl-[acp] + NADH + H+ -> NAD+ + a (5Z)-dodec-5-enoyl-[acp] in the cytosol. enoyl-[acyl-carrier-protein] reductase, NADH-dependent, encoded by ECIAI1_1313.